One subsystem of 203.100 (emmamglass/PATHGENN), a genome-scale metabolic model of Campylobacter rectus: 13 reactions and 14 genes.
The model file names no subsystems; reactions are grouped by the subsystem or pathway that their identifiers have in BiGG, VMH, KEGG or MetaCyc, so a group may be only a fragment of its pathway.
Identifiers like lbj:LBJ_1632 are KEGG genes, often of other species, which seem to stand in for this genome's matching genes.

1. Phsophatidyl-L-serine carboxy-lyase, EC 4.1.1.65
   ps_BS + H+ <=> Phosphatidylethanolamine + CO2  (cytosol)
   Genes: lbj:LBJ_1632 or lwl:FHG68_12300 or crx:CRECT_1664 or crx:CRECT_1561

2. Phosphatidylethanolamine 2-acylhydrolase, EC 3.1.1.4
   H2O + Phosphatidylethanolamine <=> L-2-Lysophosphatidylethanolamine + Carboxylic acid + H+  (cytosol)
   Genes: crx:CRECT_0203

3. Phosphatidylserine 1-acylhydrolase, EC 3.1.1.32
   H2O + ps_BS <=> 2-Acyl-sn-glycero-3-phosphoserine + Carboxylic acid + H+  (cytosol)
   Genes: crx:CRECT_0203

4. Phosphatidylethanolamine 1-acylhydrolase, EC 3.1.1.32
   H2O + Phosphatidylethanolamine <=> L-1-Lysophosphatidylethanolamine + Carboxylic acid + H+  (cytosol)
   Genes: crx:CRECT_0203

5. Phosphatidylcholine 2-acylhydrolase, EC 3.1.1.4
   Lecithin + H2O <=> 2-Lysolecithin + Fatty acid + H+  (cytosol)
   Genes: crx:CRECT_0203

6. Phosphatidylcholine 1-acylhydrolase, EC 3.1.1.32
   H2O + Lecithin <=> 3-Lysolecithin + H+ + Fatty acid  (cytosol)
   Genes: crx:CRECT_0203

7. S-adenosylmethionine:diacylglycerylhomoserine N-methyltransferase (diacylglyceryl-N,N,N-trimethylhomoserine-forming)
   DGHS + 3 S-Adenosyl-L-methionine <=> DGTS + 3 S-Adenosyl-homocysteine + 3 H+  (cytosol)
   Genes: sami:SAMIE_1007730

8. CTP:phosphatidate cytidyltransferase, EC 2.7.7.41
   CTP + 1,2-diacyl-sn-glycerol 3-phosphate <=> CDP-diacylglycerol + PPi  (cytosol)
   Genes: crx:CRECT_0211 or crx:CRECT_0173 or ppud:DW66_4891

9. CDPdiacylglycerol:sn-glycerol-3-phosphate 3-phosphatidyltransferase, EC 2.7.8.5
   Glycerol-3-phosphate + CDP-diacylglycerol <=> CMP + H+ + Phosphatidylglycerophosphate  (cytosol)
   Genes: crx:CRECT_0170 or crx:CRECT_1200

10. Phosphatidylglycerophosphate phosphohydrolase, EC 3.1.3.27
   Phosphatidylglycerophosphate + H2O <=> Phosphatidylglycerol + Phosphate  (cytosol)
   Genes: crx:CRECT_0678 or crx:CRECT_0317

11. Phosphatidylglycerol cholinephosphohydrolase, EC 3.1.4.3
   Phosphatidylglycerol + H2O <=> H+ + Glycerol-3-phosphate + 1,2-Diacyl-sn-glycerol  (cytosol)

12. 1.1.1.8-RXN, EC 1.1.1.94
   NAD + Glycerol-3-phosphate <=> NADH + H+ + Glycerone-phosphate  (cytosol)
   Genes: crx:CRECT_1367

13. Glycerol-3-Phosphate Dehydrogenase (Nad(P)+)-(Nadp), EC 1.1.1.94
   NADP + Glycerol-3-phosphate <=> NADPH + H+ + Glycerone-phosphate  (cytosol)
   Genes: crx:CRECT_1367

Genes: crx:CRECT_0678, crx:CRECT_0317, lbj:LBJ_1632, lwl:FHG68_12300, crx:CRECT_1664, crx:CRECT_1561, crx:CRECT_0203, sami:SAMIE_1007730, crx:CRECT_0211, crx:CRECT_0173, ppud:DW66_4891, crx:CRECT_0170, crx:CRECT_1200, crx:CRECT_1367

Subsystem: Glycerophospholipid metabolism